S21_minglc_871_04-11-2021 (andreas-wagner-uzh/community-assembly-2022): Nicotinate and nicotinamide metabolism
Organism: an organism or community that the file does not name
3 reactions.
The model file names no subsystems; reactions are grouped by the subsystem or pathway that their identifiers have in BiGG, VMH, KEGG or MetaCyc, so a group may be only a fragment of its pathway.

1. N-Ribosylnicotinamide:orthophosphate ribosyltransferase (R02294)
   Phosphate + N-Ribosylnicotinamide ⇌ H+ + Nicotinamide + Ribose 1-phosphate  (cytosol)

2. 6-hydroxynicotinic acid monooxygenase (R08764)
   NADH + O2 + H+ + 6-Hydroxynicotinate ⇌ H2O + NAD + CO2 + 2,5-Dihydroxypyridine  (cytosol)

3. Nicotinate D-ribonucleotide:pyrophosphate phosphoribosyltransferase (R01724)
   PPi + Nicotinate ribonucleotide ⇌ H+ + PRPP + Niacin  (cytosol)